One subsystem of LPL_RA8 (Devlin-Moyer/macaw), a genome-scale metabolic model of Lactiplantibacillus plantarum WCFS1: 7 reactions and 8 genes.

1. 6-phosphofructokinase;6-phosphofructose kinase, EC 2.7.1.11
   ATP + beta-D-fructofuranose 6-phosphate -> ADP + fructose 1,6-bisphosphate + H+  (system)
   Genes: lp_1898

2. D-fructose-1,6-bisphosphate D-glyceraldehyde-3-phosphate-lyase (glycerone-phosphate-forming);fructose-bisphosphate aldolase;fructose bisphosphate aldolase;fructose-1,6-bisphosphate aldolase;fructose-1,6-biphosphate aldolase;fructose-1,6-phosphate aldolase, EC 4.1.2.13
   fructose 1,6-bisphosphate <-> glycerone phosphate + D-glyceraldehyde 3-phosphate  (system)
   Genes: lp_0330

3. triosephosphate isomerase;triose-phosphate isomerase;D-glyceraldehyde-3-phosphate aldose-ketose-isomerase;triose phosphate isomerase, EC 5.3.1.1
   D-glyceraldehyde 3-phosphate <-> glycerone phosphate  (system)
   Genes: lp_0791

4. glyceraldehyde-3-phosphate dehydrogenase;glyceraldehyde 3-phosphate dehydrogenase;NAD+-dependent glyceraldehyde-3-phosphate dehydrogenase;NAD-dependent glyceraldehyde-3-phosphate dehydrogenase, EC 1.2.1.12
   D-glyceraldehyde 3-phosphate + NAD+ + phosphate <-> 3-phospho-D-glyceroyl-phosphate + NADH + H+  (system)
   Genes: lp_0789

5. phosphoglycerate kinase;3-phosphoglycerate kinase, EC 2.7.2.3
   ATP + 3-phospho-D-glycerate <-> ADP + 3-phospho-D-glyceroyl-phosphate  (system)
   Genes: lp_0790

6. enolase;phosphoglycerate enolase;phosphopyruvate hydratase, EC 4.2.1.11
   2-phospho-D-glycerate <-> phosphoenolpyruvate + H2O  (system)
   Genes: lp_0792 or lp_1920

7. pyruvate kinase, EC 2.7.1.40
   ADP + phosphoenolpyruvate + H+ -> ATP + pyruvate  (system)
   Genes: lp_1897

Genes: lp_1898, lp_0790, lp_0791, lp_0330, lp_0792, lp_1920, lp_1897, lp_0789

Subsystem: glycolysis IV (plant cytosol)